C5-Branched dibasic acid metabolism in Aeromonas schubertii
Subsystem of 652.6 (emmamglass/ProbioticsAndWomensHealth), a genome-scale metabolic model of Aeromonas schubertii. It holds 3 reactions and 3 genes.
The model file names no subsystems; reactions are grouped by the subsystem or pathway that their identifiers have in BiGG, VMH, KEGG or MetaCyc, so a group may be only a fragment of its pathway.
Identifiers like asr:WL1483_944 are KEGG genes, often of other species, which seem to stand in for this genome's matching genes.

1. Itaconate--CoA ligase (ADP-forming), EC 6.2.1.5
   Itaconate + ATP + CoA <-> Itaconyl-CoA + ADP + Phosphate  (cytosol)
   Genes: asr:WL1483_944 or asr:WL1483_650

2. Succinyl-CoA:citramalate CoA-transferase, EC 2.8.3.20, 2.8.3.7
   Succinyl-CoA + Itaconate <-> Succinate + Itaconyl-CoA  (cytosol)
   Genes: rop:ROP_28880

3. Succinyl-CoA:citramalate CoA-transferase, EC 2.8.3.7
   S-Citramalate + Succinyl-CoA <-> L-Citramalyl-CoA + Succinate  (cytosol)
   Genes: rop:ROP_28880

Genes: asr:WL1483_944, asr:WL1483_650, rop:ROP_28880